# Biosynthesis of nucleotide sugars - Shigella flexneri 2003036
KEGG pathway sfn01250
Organism: Shigella flexneri 2003036 (Prokaryotes > Bacteria > Enterobacteria > Shigella)
Derived from the reference map by orthology, which does not show that the pathway is active here.
Class: Pathway map

[UDP-MurNAc biosynthesis, Fru-6P => UDP-MurNAc (module M00995, complete in this genome)]
1. D-Fructose 6-phosphate => D-Glucosamine 6-phosphate. L-Glutamine + D-Fructose 6-phosphate <=> L-Glutamate + D-Glucosamine 6-phosphate (R00768, EC 2.6.1.16). Catalysed by glutamine---fructose-6-phosphate transaminase (isomerizing): SFy_5430.
2. D-Glucosamine 6-phosphate => alpha-D-Glucosamine 1-phosphate. alpha-D-Glucosamine 1-phosphate <=> D-Glucosamine 6-phosphate (R02060, EC 5.4.2.10). Catalysed by phosphoglucosamine mutase: SFy_4595.
3. alpha-D-Glucosamine 1-phosphate => N-Acetyl-alpha-D-glucosamine 1-phosphate. Acetyl-CoA + alpha-D-Glucosamine 1-phosphate <=> CoA + N-Acetyl-alpha-D-glucosamine 1-phosphate (R05332, EC 2.3.1.157). Catalysed by bifunctional UDP-N-acetylglucosamine pyrophosphorylase / glucosamine-1-phosphate N-acetyltransferase: SFy_5431.
4. N-Acetyl-alpha-D-glucosamine 1-phosphate => UDP-N-acetyl-alpha-D-glucosamine. UTP + N-Acetyl-alpha-D-glucosamine 1-phosphate <=> Diphosphate + UDP-N-acetyl-alpha-D-glucosamine (R00416, EC 2.7.7.23). Catalysed by bifunctional UDP-N-acetylglucosamine pyrophosphorylase / glucosamine-1-phosphate N-acetyltransferase: SFy_5431.
5. UDP-N-acetyl-alpha-D-glucosamine => UDP-N-acetyl-3-(1-carboxyvinyl)-D-glucosamine. Phosphoenolpyruvate + UDP-N-acetyl-alpha-D-glucosamine <=> UDP-N-acetyl-3-(1-carboxyvinyl)-D-glucosamine + Orthophosphate (R00660, EC 2.5.1.7). Catalysed by UDP-N-acetylglucosamine 1-carboxyvinyltransferase: SFy_4613.
6. UDP-N-acetyl-3-(1-carboxyvinyl)-D-glucosamine => UDP-N-acetylmuramate. UDP-N-acetylmuramate + NAD+ <=> UDP-N-acetyl-3-(1-carboxyvinyl)-D-glucosamine + NADH + H+ (R03191, EC 1.3.1.98). Catalysed by UDP-N-acetylmuramate dehydrogenase: SFy_5798. Alternatively: UDP-N-acetylmuramate + NADP+ <=> UDP-N-acetyl-3-(1-carboxyvinyl)-D-glucosamine + NADPH + H+ (R03192, EC 1.3.1.98). Catalysed by UDP-N-acetylmuramate dehydrogenase: SFy_5798.

[ADP-LDmanHep biosynthesis, sedoheptulose-7P => ADP-LDmanHep (module M00064, complete in this genome)]
1. Sedoheptulose 7-phosphate <=> D-glycero-beta-D-manno-Heptose 7-phosphate (R05645, EC 5.3.1.28). Catalysed by D-sedoheptulose 7-phosphate isomerase: SFy_0369.
2. D-glycero-beta-D-manno-Heptose 7-phosphate => D-glycero-beta-D-manno-Heptose 1,7-bisphosphate. ATP + D-glycero-beta-D-manno-Heptose 7-phosphate <=> ADP + D-glycero-beta-D-manno-Heptose 1,7-bisphosphate (R05646, EC 2.7.1.167). Catalysed by D-beta-D-heptose 7-phosphate kinase / D-beta-D-heptose 1-phosphate adenosyltransferase: SFy_4413.
3. D-glycero-beta-D-manno-Heptose 1,7-bisphosphate => D-glycero-beta-D-manno-Heptose 1-phosphate. D-glycero-beta-D-manno-Heptose 1,7-bisphosphate + H2O <=> D-glycero-beta-D-manno-Heptose 1-phosphate + Orthophosphate (R05647, EC 3.1.3.82). Catalysed by D-glycero-D-manno-heptose 1,7-bisphosphate phosphatase: SFy_0259.
4. D-glycero-beta-D-manno-Heptose 1-phosphate => ADP-D-glycero-beta-D-manno-heptose. ATP + D-glycero-beta-D-manno-Heptose 1-phosphate <=> Diphosphate + ADP-D-glycero-beta-D-manno-heptose (R05644, EC 2.7.7.70). Catalysed by D-beta-D-heptose 7-phosphate kinase / D-beta-D-heptose 1-phosphate adenosyltransferase: SFy_4413.
5. ADP-D-glycero-beta-D-manno-heptose <=> ADP-L-glycero-beta-D-manno-heptose (R05176, EC 5.1.3.20). Catalysed by ADP-L-glycero-D-manno-heptose 6-epimerase: SFy_5221.

[CMP-KDO biosynthesis, ribulose-5P => CMP-KDO (module M00063, complete in this genome)]
1. D-Ribulose 5-phosphate => D-Arabinose 5-phosphate. D-Arabinose 5-phosphate <=> D-Ribulose 5-phosphate (R01530, EC 5.3.1.13). Catalysed by arabinose-5-phosphate isomerase: SFy_4622.
2. D-Arabinose 5-phosphate => 3-Deoxy-D-manno-octulosonate 8-phosphate. 3-Deoxy-D-manno-octulosonate 8-phosphate + Orthophosphate <=> Phosphoenolpyruvate + D-Arabinose 5-phosphate + H2O (R03254, EC 2.5.1.55). Catalysed by 2-dehydro-3-deoxyphosphooctonate aldolase (KDO 8-P synthase): SFy_1759.
3. 3-Deoxy-D-manno-octulosonate 8-phosphate => 3-Deoxy-D-manno-octulosonate. 3-Deoxy-D-manno-octulosonate 8-phosphate + H2O <=> 3-Deoxy-D-manno-octulosonate + Orthophosphate (R03350, EC 3.1.3.45). Catalysed by 3-deoxy-D-manno-octulosonate 8-phosphate phosphatase (KDO 8-P phosphatase): SFy_4623.
4. 3-Deoxy-D-manno-octulosonate => CMP-3-deoxy-D-manno-octulosonate. CTP + 3-Deoxy-D-manno-octulosonate <=> Diphosphate + CMP-3-deoxy-D-manno-octulosonate (R03351, EC 2.7.7.38). Catalysed by 3-deoxy-manno-octulosonate cytidylyltransferase (CMP-KDO synthetase): SFy_1249.

[Und-P-alpha-L-Ara4N biosynthesis, UDP-Glc => UDP-L-Ara4FN => Und-P-alpha-L-Ara4N (module M00761, complete in this genome)]
1. UDP-glucose => UDP-glucuronate. UDP-glucose + H2O + 2 NAD+ <=> UDP-glucuronate + 2 NADH + 2 H+ (R00286, EC 1.1.1.22). Catalysed by UDPglucose 6-dehydrogenase: SFy_2977.
2. UDP-glucuronate => UDP-L-Ara4O. UDP-glucuronate + NAD+ <=> UDP-L-Ara4O + CO2 + NADH + H+ (R07658, EC 1.1.1.305). Catalysed by UDP-4-amino-4-deoxy-L-arabinose formyltransferase / UDP-glucuronic acid dehydrogenase (UDP-4-keto-hexauronic acid decarboxylating): SFy_3321.
3. UDP-L-Ara4O => UDP-L-Ara4N. UDP-L-Ara4O + L-Glutamate <=> UDP-L-Ara4N + 2-Oxoglutarate (R07659, EC 2.6.1.87). Catalysed by UDP-4-amino-4-deoxy-L-arabinose-oxoglutarate aminotransferase: SFy_3316.
4. UDP-L-Ara4N => UDP-L-Ara4FN. 10-Formyltetrahydrofolate + UDP-L-Ara4N <=> Tetrahydrofolate + UDP-L-Ara4FN (R07660, EC 2.1.2.13). Catalysed by UDP-4-amino-4-deoxy-L-arabinose formyltransferase / UDP-glucuronic acid dehydrogenase (UDP-4-keto-hexauronic acid decarboxylating): SFy_3321.
5. UDP-L-Ara4FN => Undecaprenyl phosphate alpha-L-Ara4FN. UDP-L-Ara4FN + di-trans,poly-cis-Undecaprenyl phosphate <=> Undecaprenyl phosphate alpha-L-Ara4FN + UDP (R07661, EC 2.4.2.53). Catalysed by undecaprenyl-phosphate 4-deoxy-4-formamido-L-arabinose transferase: SFy_3318.
6. Undecaprenyl phosphate alpha-L-Ara4FN => Undecaprenyl phosphate alpha-L-Ara4N. Undecaprenyl phosphate alpha-L-Ara4FN + H2O <=> Undecaprenyl phosphate alpha-L-Ara4N + Formate (R07662, EC 3.5.1.-). Catalysed by undecaprenyl phosphate-alpha-L-ara4FN deformylase: SFy_3322.

[dTDP-L-Rha biosynthesis, Glc-1P => dTDP-L-Rha (module M00793, complete in this genome)]
1. D-Glucose 1-phosphate => dTDP-glucose. dTTP + D-Glucose 1-phosphate <=> Diphosphate + dTDP-glucose (R02328, EC 2.7.7.24). Catalysed by glucose-1-phosphate thymidylyltransferase: SFy_2986, SFy_5516.
2. dTDP-glucose => dTDP-4-oxo-6-deoxy-D-glucose. dTDP-glucose <=> dTDP-4-oxo-6-deoxy-D-glucose + H2O (R06513, EC 4.2.1.46). Catalysed by dTDP-glucose 4,6-dehydratase: SFy_2989, SFy_5515.
3. dTDP-4-oxo-6-deoxy-D-glucose <=> dTDP-4-dehydro-beta-L-rhamnose (R06514, EC 5.1.3.13). Catalysed by dTDP-4-dehydrorhamnose 3,5-epimerase: SFy_2985.
4. dTDP-4-dehydro-beta-L-rhamnose => dTDP-L-rhamnose. dTDP-L-rhamnose + NADP+ <=> dTDP-4-dehydro-beta-L-rhamnose + NADPH + H+ (R02777, EC 1.1.1.133). Catalysed by dTDP-4-dehydrorhamnose reductase: SFy_2988.

[dTDP-D-Fuc4NAc biosynthesis, Glc-1P => dTDP-D-Fuc4NAc (module M01025, complete in this genome)]
1. D-Glucose 1-phosphate => dTDP-glucose. Reaction R02328 (SFy_2986, SFy_5516), as in step 1 of module M00793.
2. dTDP-glucose => dTDP-4-oxo-6-deoxy-D-glucose. Reaction R06513 (SFy_2989, SFy_5515), as in step 2 of module M00793.
3. dTDP-4-oxo-6-deoxy-D-glucose => dTDP-4-amino-4,6-dideoxy-D-galactose. dTDP-4-amino-4,6-dideoxy-D-galactose + 2-Oxoglutarate <=> dTDP-4-oxo-6-deoxy-D-glucose + L-Glutamate (R04438, EC 2.6.1.59). Catalysed by dTDP-4-amino-4,6-dideoxygalactose transaminase: SFy_5518.
4. dTDP-4-amino-4,6-dideoxy-D-galactose => dTDP-4-acetamido-4,6-dideoxy-alpha-D-galactose. Acetyl-CoA + dTDP-4-amino-4,6-dideoxy-D-galactose <=> CoA + dTDP-4-acetamido-4,6-dideoxy-alpha-D-galactose (R10142, EC 2.3.1.210). Catalysed by dTDP-4-amino-4,6-dideoxy-D-galactose acyltransferase: SFy_5517.

[UDP-Glc biosynthesis, Glc => UDP-Glc (module M00549, complete in this genome)]
1. alpha-D-Glucose => alpha-D-Glucose 6-phosphate. ATP + alpha-D-Glucose <=> ADP + alpha-D-Glucose 6-phosphate (R01786, EC 2.7.1.2). Catalysed by glucokinase: SFy_3482.
2. alpha-D-Glucose 6-phosphate => D-Glucose 1-phosphate. D-Glucose 1-phosphate <=> alpha-D-Glucose 6-phosphate (R00959, EC 5.4.2.2). Catalysed by phosphoglucomutase: SFy_0818.
3. D-Glucose 1-phosphate => UDP-glucose. UTP + D-Glucose 1-phosphate <=> Diphosphate + UDP-glucose (R00289, EC 2.7.7.9). Catalysed by UTP--glucose-1-phosphate uridylyltransferase: SFy_1781, SFy_2990.

[GDP-Man biosynthesis, Fru-6P => GDP-Man (module M01000, complete in this genome)]
1. D-Fructose 6-phosphate <=> D-Mannose 6-phosphate. D-Mannose 6-phosphate <=> D-Fructose 6-phosphate (R00772, EC 5.3.1.8). Catalysed by mannose-6-phosphate isomerase: SFy_2338.
2. D-Mannose 6-phosphate <=> D-Mannose 1-phosphate (R01818, EC 5.4.2.8). Catalysed by phosphomannomutase: SFy_2998.
3. D-Mannose 1-phosphate => GDP-mannose. GTP + D-Mannose 1-phosphate <=> Diphosphate + GDP-mannose (R00885, EC 2.7.7.13). Catalysed by mannose-1-phosphate guanylyltransferase: SFy_3000.

[UDP-Gal biosynthesis, Gal => UDP-Gal (module M00554, complete in this genome)]
1. alpha-D-Galactose => alpha-D-Galactose 1-phosphate. ATP + alpha-D-Galactose <=> ADP + alpha-D-Galactose 1-phosphate (R01092, EC 2.7.1.6). Catalysed by galactokinase: SFy_0723.
2. alpha-D-Galactose 1-phosphate => UDP-alpha-D-galactose. UDP-glucose + alpha-D-Galactose 1-phosphate <=> D-Glucose 1-phosphate + UDP-alpha-D-galactose (R00955, EC 2.7.7.12). Catalysed by UDPglucose--hexose-1-phosphate uridylyltransferase: SFy_0722.

[GDP-L-Fuc biosynthesis, GDP-Man => GDP-L-Fuc (module M01016, complete in this genome)]
1. GDP-mannose => GDP-4-dehydro-6-deoxy-D-mannose. GDP-mannose <=> GDP-4-dehydro-6-deoxy-D-mannose + H2O (R00888, EC 4.2.1.47). Catalysed by GDPmannose 4,6-dehydratase: SFy_3006.
2. GDP-4-dehydro-6-deoxy-D-mannose => GDP-L-fucose. GDP-L-fucose + NADP+ <=> GDP-4-dehydro-6-deoxy-D-mannose + NADPH + H+ (R05692, EC 1.1.1.271). Catalysed by GDP-L-fucose synthase: SFy_3004.

[UDP-ManNAcA biosynthesis, UDP-GlcNAc => UDP-ManNAcA (module M01014, complete in this genome)]
1. UDP-N-acetyl-alpha-D-glucosamine <=> UDP-N-acetyl-D-mannosamine (R00420, EC 5.1.3.14). Catalysed by UDP-N-acetylglucosamine 2-epimerase (non-hydrolysing): SFy_5512.
2. UDP-N-acetyl-D-mannosamine => UDP-N-acetyl-D-mannosaminouronate. UDP-N-acetyl-D-mannosamine + 2 NAD+ + H2O <=> UDP-N-acetyl-D-mannosaminouronate + 2 NADH + 2 H+ (R03317, EC 1.1.1.336). Catalysed by UDP-N-acetyl-D-mannosaminuronic acid dehydrogenase: SFy_5513.

[GDP-DDmanHep biosynthesis, sedoheptulose-7P => GDP-DDmanHep (module M01028, partly present)]
1. Sedoheptulose 7-phosphate <=> D-glycero-alpha-D-manno-Heptose 7-phosphate (R09769, EC 5.3.1.28). Catalysed by D-sedoheptulose 7-phosphate isomerase: SFy_0369.
2. D-glycero-alpha-D-manno-Heptose 7-phosphate => D-glycero-alpha-D-manno-Heptose 1,7-bisphosphate. Reaction R09770. No gene is listed for this step.
3. D-glycero-alpha-D-manno-Heptose 1,7-bisphosphate => D-glycero-alpha-D-manno-Heptose 1-phosphate. D-glycero-alpha-D-manno-Heptose 1,7-bisphosphate + H2O <=> D-glycero-alpha-D-manno-Heptose 1-phosphate + Orthophosphate (R09771, EC 3.1.3.83). Catalysed by D-glycero-D-manno-heptose 1,7-bisphosphate phosphatase: SFy_0259.
4. D-glycero-alpha-D-manno-Heptose 1-phosphate => GDP-D-glycero-alpha-D-manno-heptose. Reaction R09772. No gene is listed for this step.

[Further reactions]
1,6-Anhydro-N-acetyl-beta-muramate => N-Acetylmuramic acid 6-phosphate. ATP + 1,6-Anhydro-N-acetyl-beta-muramate + H2O <=> ADP + N-Acetylmuramic acid 6-phosphate (R12755, EC 2.7.1.170). Catalysed by anhydro-N-acetylmuramic acid kinase: SFy_2385.
N-Acetyl-D-glucosamine => N-Acetyl-D-glucosamine 6-phosphate. ATP + N-Acetyl-D-glucosamine <=> ADP + N-Acetyl-D-glucosamine 6-phosphate (R01201, EC 2.7.1.59). Catalysed by N-acetylglucosamine kinase: SFy_1614.
UDP-glucose <=> UDP-alpha-D-galactose (R00291, EC 5.1.3.2). Catalysed by UDP-glucose 4-epimerase: SFy_0721.
D-Glucose 1-phosphate => ADP-glucose. ATP + D-Glucose 1-phosphate <=> Diphosphate + ADP-glucose (R00948, EC 2.7.7.27). Catalysed by glucose-1-phosphate adenylyltransferase: SFy_4913.
alpha-D-Glucose 6-phosphate <=> D-Fructose 6-phosphate (R13199, EC 5.3.1.9). Catalysed by glucose-6-phosphate isomerase: SFy_6003.
D-Fructose => D-Fructose 6-phosphate. ATP + D-Fructose <=> ADP + D-Fructose 6-phosphate (R00760, EC 2.7.1.4). Catalysed by fructokinase: SFy_0413.

[Modules complete in this genome]
CMP-KDO biosynthesis, ribulose-5P => CMP-KDO (M00063)
ADP-LDmanHep biosynthesis, sedoheptulose-7P => ADP-LDmanHep (M00064)
UDP-Glc biosynthesis, Glc => UDP-Glc (M00549)
Und-P-alpha-L-Ara4N biosynthesis, UDP-Glc => UDP-L-Ara4FN => Und-P-alpha-L-Ara4N (M00761)
UDP-Gal biosynthesis, Gal => UDP-Gal (M00554)
dTDP-L-Rha biosynthesis, Glc-1P => dTDP-L-Rha (M00793)
UDP-GlcNAc biosynthesis, prokaryotes, Fru-6P => UDP-GlcNAc (M00909)
UDP-MurNAc biosynthesis, Fru-6P => UDP-MurNAc (M00995)
GDP-L-Fuc biosynthesis, GDP-Man => GDP-L-Fuc (M01016)
UDP-ManNAcA biosynthesis, UDP-GlcNAc => UDP-ManNAcA (M01014)
dTDP-D-Fuc4NAc biosynthesis, Glc-1P => dTDP-D-Fuc4NAc (M01025)
GDP-Man biosynthesis, Fru-6P => GDP-Man (M01000)
